Phospholipid Biosynthesis CL(16:0/15:0cycw5/15:0cycw5/16:1(9Z)) (SMP0001238, PW001222)

Organism: Escherichia coli
Category: Metabolite Pathway / Metabolic

Summary
Phospholipids are membrane components in E. coli. The major phospholipids of E. coli are phosphatidylethanolamine, phosphatidylglycerol, and cardiolipin. All phospholipids contain sn-glycerol-3-phosphate esterified with fatty acids at the sn-1 and sn-2 positions. The reaction starts from a glycerone phosphate (dihydroxyacetone phosphate) produced in glycolysis. The glycerone phosphate is transformed into an sn-glycerol 3-phosphate (glycerol 3 phosphate) by NADPH-driven glycerol-3-phosphate dehydrogenase. sn-Glycerol 3-phosphate is transformed to a 1-acyl-sn-glycerol 3-phosphate (lysophosphatidic acid). This can be achieved by an sn-glycerol-3-phosphate acyltransferase that interacts either with a long-chain acyl-CoA or with an acyl-[acp]. The 1-acyl-sn-glycerol 3-phosphate is transformed into a 1,2-diacyl-sn-glycerol 3-phosphate (phosphatidic acid) through a 1-acylglycerol-3-phosphate O-acyltransferase. This compound is then converted into a CPD-diacylglycerol through a CTP phosphatidate cytididyltransferase. CPD-diacylglycerol can be transformed either into an L-1-phosphatidylserine or an L-1-phosphatidylglycerol-phosphate through a phosphatidylserine synthase or a phosphatidylglycerophosphate synthase, respectively. The L-1-phosphatidylserine transforms into L-1-phosphatidylethanolamine through a phosphatidylserine decarboxylase. On the other hand, L-1-phosphatidylglycerol-phosphate gets transformed into an L-1-phosphatidyl-glycerol through a phosphatidylglycerophosphatase. These 2 products combine to produce a cardiolipin and an ethanolamine. The L-1 phosphatidyl-glycerol can also interact with cardiolipin synthase resulting in a glycerol and a cardiolipin.

Proteins
1-acyl-sn-glycerol-3-phosphate acyltransferase (plsC, P26647); Glycerol-3-phosphate dehydrogenase [NAD(P)+] (gpsA, P0A6S7); Phosphatidylglycerophosphatase A (pgpA, P18200); CDP-diacylglycerol--serine O-phosphatidyltransferase (pssA, P23830); Acyl carrier protein (acpP, P0A6A8); Glycerol-3-phosphate acyltransferase (plsB, P0A7A7); CDP-diacylglycerol--glycerol-3-phosphate 3-phosphatidyltransferase (pgsA, P0ABF8); cardiolipin synthase c (clsC, P75919); Phosphatidate cytidylyltransferase (cdsA, P0ABG1); Phosphatidylserine decarboxylase proenzyme (psd, P0A8K1); Phosphatidylglycerophosphatase B (pgpB, P0A924)

Metabolites
CDP-DG(19:1(9Z)/18:1(9Z)); CL(16:0/15:0cyclo/15:0cyclo/16:1(9Z)); Carbon dioxide; Coenzyme A; Cytidine monophosphate; Cytidine triphosphate; DG(19:1(9Z)/18:1(9Z)/0:0); Dihydroxyacetone phosphate; Ethanolamine; Glycerol 3-phosphate; Hydrogen Ion; L-Serine; LPA(18:1(9Z)/0:0); NADP; NADPH; Octadecenoyl-CoA (N-C18:1CoA); PE(16:0/15:0); PG(15:0/16:1); PGP(16:0/16:0); PGP(18:1(9Z)/18:1(9Z)); PS(16:0/16:0); PS(19:iso/18:1(9Z)); Phosphate; Pyrophosphate; Stearoyl-CoA; Water

Reactions and transport
1. Hydrogen Ion + PS(16:0/16:0) => PE(16:0/15:0) + Carbon dioxide; enzyme: Phosphatidylserine decarboxylase proenzyme (psd)
2. Dihydroxyacetone phosphate + Hydrogen Ion + NADPH => NADP + Glycerol 3-phosphate; enzyme: glycerol-3-phosphate dehydrogenase (aerobic) (gpsA); EC 1.1.1.94
3. Acyl carrier protein (acpP) + Glycerol 3-phosphate => Acyl carrier protein (acpP) + LPA(18:1(9Z)/0:0); enzyme: Glycerol-3-phosphate acyltransferase (plsB)
4. LPA(18:1(9Z)/0:0) + Stearoyl-CoA => Coenzyme A + DG(19:1(9Z)/18:1(9Z)/0:0); enzyme: 1-acyl-sn-glycerol-3-phosphate acyltransferase (plsC)
5. Cytidine triphosphate + Hydrogen Ion + DG(19:1(9Z)/18:1(9Z)/0:0) => CDP-DG(19:1(9Z)/18:1(9Z)) + Pyrophosphate; enzyme: Phosphatidate cytidylyltransferase (cdsA)
6. CDP-DG(19:1(9Z)/18:1(9Z)) + Glycerol 3-phosphate => Cytidine monophosphate + Hydrogen Ion + PGP(18:1(9Z)/18:1(9Z)); enzyme: CDP-diacylglycerol--glycerol-3-phosphate 3-phosphatidyltransferase (pgsA)
7. CDP-DG(19:1(9Z)/18:1(9Z)) + L-Serine => Cytidine monophosphate + Hydrogen Ion + PS(19:iso/18:1(9Z)); enzyme: CDP-diacylglycerol--serine O-phosphatidyltransferase (pssA)
8. Acyl carrier protein (acpP) + LPA(18:1(9Z)/0:0) => Acyl carrier protein (acpP) + DG(19:1(9Z)/18:1(9Z)/0:0); enzyme: 1-acyl-sn-glycerol-3-phosphate acyltransferase (plsC)
9. Octadecenoyl-CoA (N-C18:1CoA) + Glycerol 3-phosphate => Coenzyme A + LPA(18:1(9Z)/0:0); enzyme: Glycerol-3-phosphate acyltransferase (plsB)
10. Water + PGP(16:0/16:0) => PG(15:0/16:1) + Phosphate; enzyme: phosphatidylglycerophosphatase (pgpB, pgpA)
11. PG(15:0/16:1) + PE(16:0/15:0) => Ethanolamine + CL(16:0/15:0cyclo/15:0cyclo/16:1(9Z)); enzyme: cardiolipin synthase c (clsC)

Linked pathways
glycolysis and pyruvate dehydrogenase (SMP00807)

References
PMID 26443744, PMID 8041620, PMID 9278503, PMID 16738553, PMID 10074094, PMID 6251087, PMID 6997313, PMID 1557036, PMID 2995358, PMID 2002065, PMID 9205837, PMID 3042771, PMID 7610040, PMID 3003065, PMID 8195097, PMID 9097040, PMID 2846511, PMID 8940025